A KEGG organism pathway
Organism: Francisella orientalis LADL 07-285A (Prokaryotes > Bacteria > other Gammaproteobacteria > Francisella)
Derived from the reference map by orthology, which does not show that the pathway is active here.

## Reactions
* L-Aspartate => 4-Phospho-L-aspartate. ATP + L-Aspartate <=> ADP + 4-Phospho-L-aspartate (R00480, EC 2.7.2.4). Catalysed by bifunctional aspartokinase / homoserine dehydrogenase 1: M973_03110.
* 4-Phospho-L-aspartate => L-Aspartate 4-semialdehyde. L-Aspartate 4-semialdehyde + Orthophosphate + NADP+ <=> 4-Phospho-L-aspartate + NADPH + H+ (R02291, EC 1.2.1.11). Catalysed by aspartate-semialdehyde dehydrogenase: M973_03105.
* meso-2,6-Diaminoheptanedioate => UDP-N-acetylmuramoyl-L-alanyl-gamma-D-glutamyl-meso-2,6-diaminopimelate. ATP + UDP-N-acetylmuramoyl-L-alanyl-D-glutamate + meso-2,6-Diaminoheptanedioate <=> ADP + Orthophosphate + UDP-N-acetylmuramoyl-L-alanyl-gamma-D-glutamyl-meso-2,6-diaminopimelate (R02788, EC 6.3.2.13). Catalysed by UDP-N-acetylmuramoyl-L-alanyl-D-glutamate--2,6-diaminopimelate ligase: M973_03085.
* UDP-N-acetylmuramoyl-L-alanyl-gamma-D-glutamyl-meso-2,6-diaminopimelate => UDP-N-acetylmuramoyl-L-alanyl-D-glutamyl-6-carboxy-L-lysyl-D-alanyl-D-alanine. ATP + UDP-N-acetylmuramoyl-L-alanyl-gamma-D-glutamyl-meso-2,6-diaminopimelate + D-Alanyl-D-alanine <=> ADP + Orthophosphate + UDP-N-acetylmuramoyl-L-alanyl-D-glutamyl-6-carboxy-L-lysyl-D-alanyl-D-alanine (R04617, EC 6.3.2.10). Catalysed by UDP-N-acetylmuramoyl-tripeptide--D-alanyl-D-alanine ligase: M973_03095.
* L-Homoserine <=> L-Aspartate 4-semialdehyde. L-Homoserine + NAD+ <=> L-Aspartate 4-semialdehyde + NADH + H+ (R01773, EC 1.1.1.3). Catalysed by bifunctional aspartokinase / homoserine dehydrogenase 1: M973_03110.
* L-Homoserine <=> L-Aspartate 4-semialdehyde. L-Homoserine + NADP+ <=> L-Aspartate 4-semialdehyde + NADPH + H+ (R01775, EC 1.1.1.3). Catalysed by bifunctional aspartokinase / homoserine dehydrogenase 1: M973_03110.

This pathway is Lysine biosynthesis - Francisella orientalis LADL 07-285A.
KEGG pathway fnl00300
Class: Metabolism > Amino acid metabolism
